One subsystem of 1118059.3 (emmamglass/ProbioticsAndWomensHealth), a genome-scale metabolic model of Kallipyga massiliensis ph2: 12 reactions and 18 genes.
The model file names no subsystems; reactions are grouped by the subsystem or pathway that their identifiers have in BiGG, VMH, KEGG or MetaCyc, so a group may be only a fragment of its pathway.
The model names genes by KEGG entries, such as mmq:MmarC5_0110. These are probably homologs, not this organism's own genes.

1. L-Cysteine Hydrogen-Sulfide-Lyase (Deaminating; Pyruvate-Forming), EC 4.1.99.1, 4.4.1.1, 4.4.1.28
   H2O + L-Cysteine => H2S + NH3 + Pyruvate + H+  (cytosol)
   Genes: mmq:MmarC5_0110

2. ATP:S5-methyl-5-thio-D-ribose 1-phosphotransferase, EC 2.7.1.100
   5-Methylthio-D-ribose + ATP => ADP + H+ + methylthioribose-1-phosphate  (cytosol)
   Genes: cbol:CGC65_01270

3. 5-Methylthio-5-deoxy-D-ribose-1-phosphate ketol-isomerase, EC 5.3.1.23
   methylthioribose-1-phosphate <=> methylthioribulose-1-phosphate  (cytosol)
   Genes: cgo:Corgl_0564

4. 3-Mercaptolactate:NAD+ oxidoreductase, EC 1.1.1.27
   3-Mercaptolactate + NAD <=> Mercaptopyruvate + NADH + H+  (cytosol)
   Genes: cls:CXIVA_19490

5. 5-Methyltetrahydrofolate:L-homocysteine S-methyltransferase, EC 2.1.1.13
   Homocysteine + 5-Methyltetrahydrofolate <=> L-Methionine + Tetrahydrofolate  (cytosol)
   Genes: daa:AKL17_2636

6. Methionine Adenosyltransferase, EC 2.5.1.6
   L-Methionine + H2O + ATP => S-Adenosyl-L-methionine + Phosphate + PPi + H+  (cytosol)
   Genes: meg:DKB62_00375 or absi:A9CBEGH2_04770 or ccel:CCDG5_0300

7. DNA (cytosine-5-)-methyltransferase, EC 2.1.1.37
   DNA cytosine + S-Adenosyl-L-methionine <=> S-Adenosyl-homocysteine + DNA 5-methylcytosine + H+  (cytosol)
   Genes: camz:CVIC12175_0995 or anr:Ana3638_19345 or blau:DQQ01_14690 or aarg:Aargi30884_20100 or mbh:MMB_0688 or ank:AnaeK_3948

8. L-Methionine methanethiol-lyase (deaminating), EC 4.4.1.11
   H2O + L-Methionine => 2-Oxobutyrate + MTTL + NH3  (cytosol)
   Genes: ctet:BN906_02777

9. METBALT-RXN, EC 2.5.1.48, 4.3.1.-
   O-Succinyl-L-homoserine + H2O => NH3 + Succinate + H+ + 2-Oxobutyrate  (cytosol)
   Genes: pbj:VN24_22310

10. O-Acetyl-L-Homoserine Succinate-Lyase (Adding Cysteine), EC 2.5.1.48
   O-Acetyl-L-homoserine + L-Cysteine => Acetate + H+ + Cystathionine  (cytosol)
   Genes: pbj:VN24_22310

11. O-Succinylhomoserine (Thiol)-Lyase, EC 2.5.1.48, 4.2.99.9
   L-Cysteine + O-Succinyl-L-homoserine => (2R)-2-azaniumyl-4-{[(2R)-2-azaniumyl-2-carboxylatoethyl]sulfanyl}butanoate + Succinate + H+  (cytosol)
   Genes: pbj:VN24_22310

12. L-Serine hydro-lyase (deaminating), EC 4.3.1.17
   L-Serine <=> Dehydroalanine + H2O  (cytosol)
   Genes: capr:EQM14_02275 or ain:Acin_0543

Subsystem: Cysteine and methionine metabolism